One subsystem of salty-1119-2201-3+ (johnmay/metingear), a genome-scale metabolic model of Salmonella enterica subsp. enterica serovar Typhimurium str. LT2: 149 reactions and 69 genes.

- H + Nicotinamide-adenine-dinucleotide-phosphate--reduced + Acetoacetyl-ACP <-> Nicotinamide-adenine-dinucleotide-phosphate + 3R-3-Hydroxyacyl-acyl-carrier-protein in the cytosol. 3 oxoacyl acyl carrier protein reductase n C40 (EC 1.1.1.100), encoded by fabG.
- 3R-3-Hydroxyacyl-acyl-carrier-protein -> H2O + But-2-enoyl-acyl-carrier-protein in the cytosol. 3 hydroxyacyl acyl carrier protein dehydratase n C40 (EC 4.2.1.58), encoded by fabA or fabZ.
- H + Nicotinamide-adenine-dinucleotide--reduced + But-2-enoyl-acyl-carrier-protein -> Nicotinamide-adenine-dinucleotide + Butyryl-ACP-n-C40ACP in the cytosol. enoyl acyl carrier protein reductase NADH  n C40 (EC 2.3.1.-), encoded by fabI.
- H + Malonyl-acyl-carrier-protein + Butyryl-ACP-n-C40ACP -> 3-Oxohexanoyl-acyl-carrier-protein + apoprotein-acyl-carrier-protein + CO2 in the cytosol. 3 oxoacyl acyl carrier protein synthase n C60 (EC 2.3.1.86), encoded by fabB or fabF.
- H + Nicotinamide-adenine-dinucleotide-phosphate--reduced + 3-Oxohexanoyl-acyl-carrier-protein <-> Nicotinamide-adenine-dinucleotide-phosphate + R-3-Hydroxyhexanoyl-acyl-carrier-protein in the cytosol. 3 oxoacyl acyl carrier protein reductase n C60 (EC 1.1.1.100, 2.3.1.-, 2.3.1.85), encoded by fabG.
- R-3-Hydroxyhexanoyl-acyl-carrier-protein -> H2O + trans-Hex-2-enoyl-acyl-carrier-protein in the cytosol. 3 hydroxyacyl acyl carrier protein dehydratase n C60 (EC 2.3.1.-, 2.3.1.85, 2.3.1.86), encoded by fabA or fabZ.
- H + Nicotinamide-adenine-dinucleotide--reduced + trans-Hex-2-enoyl-acyl-carrier-protein -> Nicotinamide-adenine-dinucleotide + Hexanoyl-ACP-n-C60ACP in the cytosol. enoyl acyl carrier protein reductase NADH  n C60 (EC 2.3.1.-), encoded by fabI.
- H + Malonyl-acyl-carrier-protein + Hexanoyl-ACP-n-C60ACP -> 3-Oxooctanoyl-acyl-carrier-protein + apoprotein-acyl-carrier-protein + CO2 in the cytosol. 3 oxoacyl acyl carrier protein synthase n C80 (EC 2.3.1.86), encoded by fabB or fabF.
- H + Nicotinamide-adenine-dinucleotide-phosphate--reduced + 3-Oxooctanoyl-acyl-carrier-protein <-> Nicotinamide-adenine-dinucleotide-phosphate + R-3-Hydroxyoctanoyl-acyl-carrier-protein in the cytosol. 3 oxoacyl acyl carrier protein reductase n C80 (EC 1.1.1.100, 2.3.1.-, 2.3.1.85), encoded by fabG.
- R-3-Hydroxyoctanoyl-acyl-carrier-protein -> H2O + trans-Oct-2-enoyl-acyl-carrier-protein in the cytosol. 3 hydroxyacyl acyl carrier protein dehydratase n C80 (EC 2.3.1.-, 2.3.1.85, 2.3.1.86), encoded by fabA or fabZ.
- H + Nicotinamide-adenine-dinucleotide--reduced + trans-Oct-2-enoyl-acyl-carrier-protein -> Nicotinamide-adenine-dinucleotide + Octanoyl-ACP-n-C80ACP in the cytosol. enoyl acyl carrier protein reductase NADH  n C80 (EC 2.3.1.-), encoded by fabI.
- 2 Nicotinamide-adenine-dinucleotide + H2O + UDP-N-acetyl-D-mannosamine -> UDP-N-acetyl-D-mannosaminouronate + 2 Nicotinamide-adenine-dinucleotide--reduced + 3 H in the cytosol. UDP N acetyl D mannosamine oxidoreductase (EC 1.1.1.336), encoded by wecC.
- H + Nicotinamide-adenine-dinucleotide--reduced + trans-Dec-2-enoyl-acyl-carrier-protein -> Nicotinamide-adenine-dinucleotide + Decanoyl-ACP-n-C100ACP in the cytosol. enoyl acyl carrier protein reductase NADH  n C100 (EC 2.3.1.-), encoded by fabI.
- H + Malonyl-acyl-carrier-protein + Decanoyl-ACP-n-C100ACP -> 3-Oxododecanoyl-acyl-carrier-protein + apoprotein-acyl-carrier-protein + CO2 in the cytosol. 3 oxoacyl acyl carrier protein synthase n C120 (EC 2.3.1.86), encoded by fabB or fabF.
- H + Nicotinamide-adenine-dinucleotide-phosphate--reduced + 3-Oxododecanoyl-acyl-carrier-protein <-> Nicotinamide-adenine-dinucleotide-phosphate + R-3-Hydroxydodecanoyl-acyl-carrier-protein in the cytosol. 3 oxoacyl acyl carrier protein reductase n C120 (EC 1.1.1.100, 2.3.1.-, 2.3.1.85), encoded by fabG.
- R-3-Hydroxydodecanoyl-acyl-carrier-protein -> H2O + trans-Dodec-2-enoyl-acyl-carrier-protein in the cytosol. 3 hydroxyacyl acyl carrier protein dehydratase n C120 (EC 2.3.1.-, 2.3.1.85, 2.3.1.86), encoded by fabA or fabZ.
- H + Nicotinamide-adenine-dinucleotide--reduced + trans-Dodec-2-enoyl-acyl-carrier-protein -> Nicotinamide-adenine-dinucleotide + Dodecanoyl-ACP-n-C120ACP in the cytosol. enoyl acyl carrier protein reductase NADH  n C120 (EC 2.3.1.-), encoded by fabI.
- H + Malonyl-acyl-carrier-protein + Dodecanoyl-ACP-n-C120ACP -> 3-Oxotetradecanoyl-acyl-carrier-protein + apoprotein-acyl-carrier-protein + CO2 in the cytosol. 3 oxoacyl acyl carrier protein synthase n C140 (EC 2.3.1.86), encoded by fabB or fabF.
- H + Nicotinamide-adenine-dinucleotide-phosphate--reduced + 3-Oxotetradecanoyl-acyl-carrier-protein <-> Nicotinamide-adenine-dinucleotide-phosphate + R-3-Hydroxytetradecanoyl-acyl-carrier-protein in the cytosol. 3 oxoacyl acyl carrier protein reductase n C140 (EC 1.1.1.100, 2.3.1.-, 2.3.1.85), encoded by fabG.
- R-3-Hydroxytetradecanoyl-acyl-carrier-protein -> H2O + trans-Tetradec-2-enoyl-acyl-carrier-protein in the cytosol. 3 hydroxyacyl acyl carrier protein dehydratase n C140 (EC 2.3.1.-, 2.3.1.85, 2.3.1.86), encoded by fabA or fabZ.
- H + Nicotinamide-adenine-dinucleotide--reduced + trans-Tetradec-2-enoyl-acyl-carrier-protein -> Nicotinamide-adenine-dinucleotide + Myristoyl-ACP-n-C140ACP in the cytosol. enoyl acyl carrier protein reductase NADH  n C140 (EC 2.3.1.-), encoded by fabI.
- H + Malonyl-acyl-carrier-protein + Myristoyl-ACP-n-C140ACP -> 3-Oxohexadecanoyl-acyl-carrier-protein + apoprotein-acyl-carrier-protein + CO2 in the cytosol. 3 oxoacyl acyl carrier protein synthase n C160 (EC 2.3.1.86), encoded by fabB or fabF.
- H + Nicotinamide-adenine-dinucleotide-phosphate--reduced + 3-Oxohexadecanoyl-acyl-carrier-protein <-> Nicotinamide-adenine-dinucleotide-phosphate + R-3-hydroxypalmitoyl-acyl-carrier-protein in the cytosol. 3 oxoacyl acyl carrier protein reductase n C160 (EC 1.1.1.100, 2.3.1.-, 2.3.1.85), encoded by fabG.
- R-3-hydroxypalmitoyl-acyl-carrier-protein -> H2O + trans-Hexadec-2-enoyl-acyl-carrier-protein in the cytosol. 3 hydroxyacyl acyl carrier protein dehydratase n C160 (EC 2.3.1.-, 2.3.1.85, 2.3.1.86), encoded by fabA or fabZ.
- H + Nicotinamide-adenine-dinucleotide--reduced + trans-Hexadec-2-enoyl-acyl-carrier-protein -> Nicotinamide-adenine-dinucleotide + Palmitoyl-ACP-n-C160ACP in the cytosol. enoyl acyl carrier protein reductase NADH  n C160 (EC 1.3.1.9), encoded by fabI.
- 2 Nicotinamide-adenine-dinucleotide + H2O + UDPglucose -> UDP-D-glucuronate + 2 Nicotinamide-adenine-dinucleotide--reduced + 3 H in the cytosol. UDPglucose 6 dehydrogenase (EC 1.1.1.22), encoded by udg.
- H + Nicotinamide-adenine-dinucleotide--reduced + trans-3-cis-5-dodecenoyl-acyl-carrier-protein -> Nicotinamide-adenine-dinucleotide + cis-dodec-5-enoyl-acyl-carrier-protein-n-C121 in the cytosol. enoyl acyl carrier protein reductase NADH  n C121 (EC 1.3.1.9), encoded by fabI.
- H + Malonyl-acyl-carrier-protein + cis-dodec-5-enoyl-acyl-carrier-protein-n-C121 -> 3-oxo-cis-myristol-7-eoyl-acyl-carrier-protein + apoprotein-acyl-carrier-protein + CO2 in the cytosol. 3 oxoacyl acyl carrier protein synthase n C141 (EC 2.3.1.41), encoded by fabB.
- H + Nicotinamide-adenine-dinucleotide-phosphate--reduced + 3-oxo-cis-myristol-7-eoyl-acyl-carrier-protein -> Nicotinamide-adenine-dinucleotide-phosphate + R-3-hydroxy-cis-myristol-7-eoyl-acyl-carrier-protein in the cytosol. 3 oxoacyl acyl carrier protein reductase n C141 (EC 1.1.1.100), encoded by fabG.
- R-3-hydroxy-cis-myristol-7-eoyl-acyl-carrier-protein -> H2O + trans-3-cis-7-myristoleoyl-acyl-carrier-protein in the cytosol. 3 hydroxyacyl acyl carrier protein dehydratase n C141 (EC 4.2.1.61), encoded by fabA or fabZ.
- H + Nicotinamide-adenine-dinucleotide--reduced + trans-3-cis-7-myristoleoyl-acyl-carrier-protein -> Nicotinamide-adenine-dinucleotide + cis-tetradec-7-enoyl-acyl-carrier-protein-n-C141 in the cytosol. enoyl acyl carrier protein reductase NADH  n C141 (EC 1.3.1.9), encoded by fabI.
- H + Malonyl-acyl-carrier-protein + cis-tetradec-7-enoyl-acyl-carrier-protein-n-C141 -> 3-oxo-cis-palm-9-eoyl-acyl-carrier-protein + apoprotein-acyl-carrier-protein + CO2 in the cytosol. 3 oxoacyl acyl carrier protein synthase n C161 (EC 2.3.1.41), encoded by fabB.
- H + Nicotinamide-adenine-dinucleotide-phosphate--reduced + 3-oxo-cis-palm-9-eoyl-acyl-carrier-protein -> Nicotinamide-adenine-dinucleotide-phosphate + R-3-hydroxy-cis-palm-9-eoyl-acyl-carrier-protein in the cytosol. 3 oxoacyl acyl carrier protein reductase n C161 (EC 1.1.1.100), encoded by fabG.
- R-3-hydroxy-cis-palm-9-eoyl-acyl-carrier-protein -> H2O + trans-3-cis-9-palmitoleoyl-acyl-carrier-protein in the cytosol. 3 hydroxyacyl acyl carrier protein dehydratase n C161 (EC 4.2.1.61), encoded by fabZ or fabA.
- H + Nicotinamide-adenine-dinucleotide--reduced + trans-3-cis-9-palmitoleoyl-acyl-carrier-protein -> Nicotinamide-adenine-dinucleotide + cis-hexadec-9-enoyl-acyl-carrier-protein-n-C161 in the cytosol. enoyl acyl carrier protein reductase NADH  n C161 (EC 1.3.1.9), encoded by fabI.
- H + Malonyl-acyl-carrier-protein + cis-hexadec-9-enoyl-acyl-carrier-protein-n-C161 -> 3-oxo-cis-vacc-11-enoyl-acyl-carrier-protein + apoprotein-acyl-carrier-protein + CO2 in the cytosol. 3 oxoacyl acyl carrier protein synthase n C181 (EC 2.3.1.179), encoded by fabF.
- H + Nicotinamide-adenine-dinucleotide-phosphate--reduced + 3-oxo-cis-vacc-11-enoyl-acyl-carrier-protein -> Nicotinamide-adenine-dinucleotide-phosphate + R-3-hydroxy-cis-vacc-11-enoyl-acyl-carrier-protein in the cytosol. 3 oxoacyl acyl carrier protein reductase n C181 (EC 1.1.1.100), encoded by fabG.
- R-3-hydroxy-cis-vacc-11-enoyl-acyl-carrier-protein -> H2O + trans-3-cis-11-vacceoyl-acyl-carrier-protein in the cytosol. 3 hydroxyacyl acyl carrier protein dehydratase n C181 (EC 4.2.1.61), encoded by fabZ or fabA.
- H + Nicotinamide-adenine-dinucleotide--reduced + trans-3-cis-11-vacceoyl-acyl-carrier-protein -> Nicotinamide-adenine-dinucleotide + cis-octadec-11-enoyl-acyl-carrier-protein-n-C181 in the cytosol. enoyl acyl carrier protein reductase NADH  n C181 (EC 1.3.1.9), encoded by fabI.
- H + Nicotinamide-adenine-dinucleotide-phosphate--reduced + trans-3-cis-11-vacceoyl-acyl-carrier-protein -> Nicotinamide-adenine-dinucleotide-phosphate + cis-octadec-11-enoyl-acyl-carrier-protein-n-C181 in the cytosol. enoyl acyl carrier protein reductase NADPH  n C181 (EC 1.3.1.10), encoded by fabI.
- H + Nicotinamide-adenine-dinucleotide-phosphate--reduced + 3-Oxodecanoyl-acyl-carrier-protein <-> Nicotinamide-adenine-dinucleotide-phosphate + R-3-Hydroxydecanoyl-acyl-carrier-protein in the cytosol. 3 oxoacyl acyl carrier protein reductase n C100 (EC 1.1.1.100, 2.3.1.-, 2.3.1.85), encoded by fabG.
- R-3-Hydroxydecanoyl-acyl-carrier-protein -> H2O + trans-Dec-2-enoyl-acyl-carrier-protein in the cytosol. 3 hydroxyacyl acyl carrier protein dehydratase n C100 (EC 2.3.1.-, 2.3.1.85, 2.3.1.86), encoded by fabA or fabZ.
- H + Nicotinamide-adenine-dinucleotide-phosphate--reduced + trans-Dec-2-enoyl-acyl-carrier-protein -> Nicotinamide-adenine-dinucleotide-phosphate + Decanoyl-ACP-n-C100ACP in the cytosol. enoyl acyl carrier protein reductase NADPH  n C100 (EC 2.3.1.86), encoded by fabI.
- H2O + Decanoyl-ACP-n-C100ACP -> H + apoprotein-acyl-carrier-protein + Decanoate-n-C100 in the cytosol. fatty acyl ACP hydrolase (EC 3.1.2.21), encoded by yajB.
- ATP + tetradecanoate-n-C140 + apoprotein-acyl-carrier-protein -> Diphosphate + AMP + Myristoyl-ACP-n-C140ACP in the cytosol. acyl acyl carrier protein synthetase n C140 (EC 6.2.1.20), encoded by aas and acpP.
- H2O + Myristoyl-ACP-n-C140ACP -> H + tetradecanoate-n-C140 + apoprotein-acyl-carrier-protein in the cytosol. fatty acyl ACP hydrolase (EC 3.1.2.14), encoded by yajB.
- ATP + tetradecenoate-n-C141 + apoprotein-acyl-carrier-protein -> Diphosphate + AMP + cis-tetradec-7-enoyl-acyl-carrier-protein-n-C141 in the cytosol. acyl acyl carrier protein synthetase  n C141 (EC 6.2.1.20), encoded by aas and acpP.
- H2O + cis-tetradec-7-enoyl-acyl-carrier-protein-n-C141 -> H + tetradecenoate-n-C141 + apoprotein-acyl-carrier-protein in the cytosol. fatty acyl ACP hydrolase (EC 3.1.2.14), encoded by yajB.
- ATP + Hexadecanoate-n-C160 + apoprotein-acyl-carrier-protein -> Diphosphate + AMP + Palmitoyl-ACP-n-C160ACP in the cytosol. acyl acyl carrier protein synthetase  n C160 (EC 6.2.1.20), encoded by aas and acpP.
- H + Malonyl-acyl-carrier-protein + Palmitoyl-ACP-n-C160ACP -> 3-Oxooctadecanoyl-acyl-carrier-protein + apoprotein-acyl-carrier-protein + CO2 in the cytosol. 3 oxoacyl acyl carrier protein synthase n C180 (EC 2.3.1.41), encoded by fabF or fabB.
- H + Nicotinamide-adenine-dinucleotide-phosphate--reduced + 3-Oxooctadecanoyl-acyl-carrier-protein <-> Nicotinamide-adenine-dinucleotide-phosphate + R-3-Hydroxyoctadecanoyl-acyl-carrier-protein in the cytosol. 3 oxoacyl acyl carrier protein reductase n C180 (EC 1.1.1.100), encoded by fabG.
- R-3-Hydroxyoctadecanoyl-acyl-carrier-protein -> H2O + trans-octadec-2-enoyl-acyl-carrier-protein in the cytosol. 3 hydroxyacyl acyl carrier protein dehydratase n C180 (EC 2.3.1.-, 4.2.1.-, 4.2.1.61), encoded by fabA or fabZ.
- H + Nicotinamide-adenine-dinucleotide--reduced + trans-octadec-2-enoyl-acyl-carrier-protein -> Nicotinamide-adenine-dinucleotide + Octadecanoyl-ACP-n-C180ACP in the cytosol. enoyl acyl carrier protein reductase NADH  n C180 (EC 1.3.1.9), encoded by fabI.
- H + Nicotinamide-adenine-dinucleotide-phosphate--reduced + trans-octadec-2-enoyl-acyl-carrier-protein -> Nicotinamide-adenine-dinucleotide-phosphate + Octadecanoyl-ACP-n-C180ACP in the cytosol. enoyl acyl carrier protein reductase NADPH  n C180 (EC 1.3.1.10), encoded by fabI.
- ATP + Hexadecenoate-n-C161 + apoprotein-acyl-carrier-protein -> Diphosphate + AMP + cis-hexadec-9-enoyl-acyl-carrier-protein-n-C161 in the cytosol. acyl acyl carrier protein synthetase  n C161, encoded by aas and acpP.
- H2O + cis-hexadec-9-enoyl-acyl-carrier-protein-n-C161 -> H + Hexadecenoate-n-C161 + apoprotein-acyl-carrier-protein in the cytosol. fatty acyl ACP hydrolase (EC 3.1.2.14), encoded by yajB.
- ATP + octadecenoate-n-C181 + apoprotein-acyl-carrier-protein -> Diphosphate + AMP + cis-octadec-11-enoyl-acyl-carrier-protein-n-C181 in the cytosol. acyl acyl carrier protein synthetase  n C181, encoded by aas and acpP.
- ATP + octadecanoate-n-C180 + apoprotein-acyl-carrier-protein -> Diphosphate + AMP + Octadecanoyl-ACP-n-C180ACP in the cytosol. acyl acyl carrier protein synthetase  n C180 (EC 6.2.1.20), encoded by aas and acpP.
- ATP + Dodecanoate-n-C120 + apoprotein-acyl-carrier-protein -> Diphosphate + AMP + Dodecanoyl-ACP-n-C120ACP in the cytosol. acyl acyl carrier protein synthetase  n C120 (EC 6.2.1.), encoded by aas and acpP.
- H2O + Dodecanoyl-ACP-n-C120ACP -> H + Dodecanoate-n-C120 + apoprotein-acyl-carrier-protein in the cytosol. fatty acyl ACP hydrolase (EC 3.1.2.21), encoded by yajB.
- ATP + apoprotein-acyl-carrier-protein + Decanoate-n-C100 -> Diphosphate + AMP + Decanoyl-ACP-n-C100ACP in the cytosol. acyl acyl carrier protein synthetase  n C100 (EC 6.2.1.20), encoded by aas and acpP.
- ATP + apoprotein-acyl-carrier-protein + octanoate-n-C80 -> Diphosphate + AMP + Octanoyl-ACP-n-C80ACP in the cytosol. acyl acyl carrier protein synthetase  n C80 (EC 6.2.1.), encoded by aas and acpP.
- H + Octanoyl-ACP-n-C80ACP + Malonyl-acyl-carrier-protein -> 3-Oxodecanoyl-acyl-carrier-protein + apoprotein-acyl-carrier-protein + CO2 in the cytosol. 3 oxoacyl acyl carrier protein synthase n C100 (EC 2.3.1.86), encoded by fabB or fabF.
- H2O + Octanoyl-ACP-n-C80ACP -> H + apoprotein-acyl-carrier-protein + octanoate-n-C80 in the cytosol. fatty acyl ACP hydrolase (EC 3.1.2.21), encoded by yajB.
- H2O + Palmitoyl-ACP-n-C160ACP -> H + Hexadecanoate-n-C160 + apoprotein-acyl-carrier-protein in the cytosol. fatty acyl ACP hydrolase (EC 3.1.2.14), encoded by yajB.
- trans-Dec-2-enoyl-acyl-carrier-protein <-> cis-dec-3-enoyl-acyl-carrier-protein-n-C101 in the cytosol. trans 2 decenoyl ACP isomerase, encoded by fabA.
- H + Malonyl-acyl-carrier-protein + cis-dec-3-enoyl-acyl-carrier-protein-n-C101 -> 3-oxo-cis-dodec-5-enoyl-acyl-carrier-protein + apoprotein-acyl-carrier-protein + CO2 in the cytosol. 3 oxoacyl acyl carrier protein synthase n C121 (EC 2.3.1.41), encoded by fabB.
- H + Nicotinamide-adenine-dinucleotide-phosphate--reduced + 3-oxo-cis-dodec-5-enoyl-acyl-carrier-protein -> Nicotinamide-adenine-dinucleotide-phosphate + R-3-hydroxy-cis-dodec-5-enoyl-acyl-carrier-protein in the cytosol. 3 oxoacyl acyl carrier protein reductase n C121 (EC 1.1.1.100), encoded by fabG.
- R-3-hydroxy-cis-dodec-5-enoyl-acyl-carrier-protein -> H2O + trans-3-cis-5-dodecenoyl-acyl-carrier-protein in the cytosol. 3 hydroxyacyl acyl carrier protein dehydratase n C121 (EC 4.2.1.61), encoded by fabZ or fabA.
- H + Nicotinamide-adenine-dinucleotide-phosphate--reduced + trans-3-cis-5-dodecenoyl-acyl-carrier-protein -> Nicotinamide-adenine-dinucleotide-phosphate + cis-dodec-5-enoyl-acyl-carrier-protein-n-C121 in the cytosol. enoyl acyl carrier protein reductase NADPH  n C121 (EC 1.3.1.10), encoded by fabI.
- H + Nicotinamide-adenine-dinucleotide-phosphate--reduced + trans-3-cis-9-palmitoleoyl-acyl-carrier-protein -> Nicotinamide-adenine-dinucleotide-phosphate + cis-hexadec-9-enoyl-acyl-carrier-protein-n-C161 in the cytosol. enoyl acyl carrier protein reductase NADPH  n C161 (EC 1.3.1.10), encoded by fabI.
- H + Nicotinamide-adenine-dinucleotide-phosphate--reduced + trans-3-cis-7-myristoleoyl-acyl-carrier-protein -> Nicotinamide-adenine-dinucleotide-phosphate + cis-tetradec-7-enoyl-acyl-carrier-protein-n-C141 in the cytosol. enoyl acyl carrier protein reductase NADPH  n C141 (EC 1.3.1.10), encoded by fabI.
- H + Nicotinamide-adenine-dinucleotide--reduced + CDP-4-dehydro-6-deoxy-D-glucose -> H2O + Nicotinamide-adenine-dinucleotide + CDP-4-dehydro-3-6-dideoxy-D-glucose in the cytosol. CDP 4 dehydro 6 deoxyglucose reductase, encoded by rfbH and rfbI.
- H + Nicotinamide-adenine-dinucleotide--reduced + CDP-4-dehydro-3-6-dideoxy-D-glucose -> Nicotinamide-adenine-dinucleotide + CDP-abequose in the cytosol. CDP abequose synthase, encoded by rfbJ.
- CDP-abequose + Undecaprenyl diphosphate galactose-rhamnose-mannose -> H + CDP + Undecaprenyl diphosphate galactose-rhamnose-mannose-abequose in the cytosol. Abequosyl transferase, encoded by rfbV.
- Acetyl-CoA + Undecaprenyl diphosphate galactose-rhamnose-mannose-abequose -> Coenzyme-A + Undecaprenyl diphosphate galactose-rhamnose-mannose-abequose-acetyl in the cytosol. O-antigen Acetyl-Transferase, encoded by oafA.
- ATP [cytosol] + H [periplasm] + Coenzyme-A [cytosol] + Decanoate-n-C100 [periplasm] -> H [cytosol] + Diphosphate [cytosol] + AMP [cytosol] + Decanoyl-CoA-n-C100CoA [cytosol]. fatty acid CoA ligase decanoate transport via vectoral Co A coupling, encoded by fadD or ydiD.
- H2O + Decanoyl-CoA-n-C100CoA -> H + Decanoate-n-C100 + Coenzyme-A in the cytosol. fatty acid CoA thioesterase decanoate (EC 3.1.2.2), encoded by tesB.
- ATP [cytosol] + H [periplasm] + Coenzyme-A [cytosol] + Dodecanoate-n-C120 [periplasm] -> H [cytosol] + Diphosphate [cytosol] + AMP [cytosol] + Dodecanoyl-CoA-n-C120CoA [cytosol]. fatty acid CoA ligase dodecanoate transport via vectoral Co A coupling, encoded by ydiD or fadD.
- H2O + Dodecanoyl-CoA-n-C120CoA -> H + Dodecanoate-n-C120 + Coenzyme-A in the cytosol. fatty acid CoA thioesterase dodecanoate (EC 3.1.2.2), encoded by tesB.
- ATP [cytosol] + H [periplasm] + Coenzyme-A [cytosol] + tetradecanoate-n-C140 [periplasm] -> H [cytosol] + Diphosphate [cytosol] + AMP [cytosol] + Tetradecanoyl-CoA-n-C140CoA [cytosol]. fatty acid CoA ligase tetradecanoate transport via vectoral Co A coupling, encoded by fadD or ydiD.
- H2O + Tetradecanoyl-CoA-n-C140CoA -> H + tetradecanoate-n-C140 + Coenzyme-A in the cytosol. fatty acid CoA thioesterase tetradecanoate (EC 3.1.2.2), encoded by tesB.
- ATP [cytosol] + H [periplasm] + Coenzyme-A [cytosol] + tetradecenoate-n-C141 [periplasm] -> H [cytosol] + Diphosphate [cytosol] + AMP [cytosol] + Tetradecenoyl-CoA-n-C141CoA [cytosol]. fatty acid CoA ligase tetradecenoate transport via vectoral Co A coupling, encoded by ydiD or fadD.
- H2O + Tetradecenoyl-CoA-n-C141CoA -> H + tetradecenoate-n-C141 + Coenzyme-A in the cytosol. fatty acid CoA thioesterase tetradecenoate, encoded by tesB.
- ATP [cytosol] + H [periplasm] + Coenzyme-A [cytosol] + Hexadecanoate-n-C160 [periplasm] -> H [cytosol] + Diphosphate [cytosol] + AMP [cytosol] + Palmitoyl-CoA-n-C160CoA [cytosol]. fatty acid CoA ligase hexadecanoate transport via vectoral Co A coupling, encoded by ydiD or fadD.
- H2O + Palmitoyl-CoA-n-C160CoA -> H + Hexadecanoate-n-C160 + Coenzyme-A in the cytosol. fatty acid CoA thioesterase hexadecanoate (EC 3.1.2.2, 3.1.2.22), encoded by tesB.
- ATP [cytosol] + H [periplasm] + Coenzyme-A [cytosol] + Hexadecenoate-n-C161 [periplasm] -> H [cytosol] + Diphosphate [cytosol] + AMP [cytosol] + Hexadecenoyl-CoA-n-C161CoA [cytosol]. fatty acid CoA ligase hexadecenoate transport via vectoral Co A coupling, encoded by fadD or ydiD.
- H2O + Hexadecenoyl-CoA-n-C161CoA -> H + Hexadecenoate-n-C161 + Coenzyme-A in the cytosol. fatty acid CoA thioesterase hexadecenoate, encoded by tesB.
- ATP [cytosol] + H [periplasm] + Coenzyme-A [cytosol] + octadecanoate-n-C180 [periplasm] -> H [cytosol] + Diphosphate [cytosol] + AMP [cytosol] + Stearoyl-CoA-n-C180CoA [cytosol]. fatty acid CoA ligase octadecanoate transport via vectoral Co A coupling, encoded by fadD or ydiD.
- H2O + Stearoyl-CoA-n-C180CoA -> H + octadecanoate-n-C180 + Coenzyme-A in the cytosol. fatty acid CoA thioesterase octadecanoate (EC 3.1.2.2), encoded by tesB.
- ATP [cytosol] + H [periplasm] + Coenzyme-A [cytosol] + octadecenoate-n-C181 [periplasm] -> H [cytosol] + Diphosphate [cytosol] + AMP [cytosol] + Octadecenoyl-CoA-n-C181CoA [cytosol]. fatty acid CoA ligase octadecenoate transport via vectoral Co A coupling, encoded by fadD or ydiD.
- H2O + Octadecenoyl-CoA-n-C181CoA -> H + octadecenoate-n-C181 + Coenzyme-A in the cytosol. fatty acid CoA thioesterase octadecenoate, encoded by tesB.
- ATP [cytosol] + H [periplasm] + Coenzyme-A [cytosol] + Hexanoate-n-C60 [periplasm] -> H [cytosol] + Diphosphate [cytosol] + AMP [cytosol] + Hexanoyl-CoA-n-C60CoA [cytosol]. fatty acid CoA ligase hexanoate transport via vectoral Co A coupling, encoded by fadD or ydiD.
- H2O + Hexanoyl-CoA-n-C60CoA -> H + Coenzyme-A + Hexanoate-n-C60 in the cytosol. fatty acid CoA thioesterase hexanoate, encoded by tesB.
- ATP [cytosol] + H [periplasm] + Coenzyme-A [cytosol] + octanoate-n-C80 [periplasm] -> H [cytosol] + Diphosphate [cytosol] + AMP [cytosol] + Octanoyl-CoA-n-C80CoA [cytosol]. fatty acid CoA ligase octanoate transport via vectoral Co A coupling, encoded by fadD or ydiD.
- H2O + Octanoyl-CoA-n-C80CoA -> H + octanoate-n-C80 + Coenzyme-A in the cytosol. fatty acid CoA thioesterase octanoate, encoded by tesB.
- H + Nicotinamide-adenine-dinucleotide-phosphate--reduced + trans-Hexadec-2-enoyl-acyl-carrier-protein -> Nicotinamide-adenine-dinucleotide-phosphate + Palmitoyl-ACP-n-C160ACP in the cytosol. enoyl acyl carrier protein reductase NADPH  n C160 (EC 1.3.1.10), encoded by fabI.
- H + Nicotinamide-adenine-dinucleotide-phosphate--reduced + trans-Tetradec-2-enoyl-acyl-carrier-protein -> Nicotinamide-adenine-dinucleotide-phosphate + Myristoyl-ACP-n-C140ACP in the cytosol. enoyl acyl carrier protein reductase NADPH  n C140 (EC 2.3.1.86), encoded by fabI.
- H + Nicotinamide-adenine-dinucleotide-phosphate--reduced + trans-Dodec-2-enoyl-acyl-carrier-protein -> Nicotinamide-adenine-dinucleotide-phosphate + Dodecanoyl-ACP-n-C120ACP in the cytosol. enoyl acyl carrier protein reductase NADPH  n C120 (EC 2.3.1.86), encoded by fabI.
- Undecaprenyl-diphospho-N-acetyl-glucosamine + UDP-N-acetyl-D-mannosaminouronate -> H + UDP + Undecaprenyl-diphospho-N-acetylglucosamine-N-acetylmannosaminuronate in the cytosol. UDP N acetyl D mannosaminuronic acid transferase (EC 2.4.1.180), encoded by wecG.
- H + Nicotinamide-adenine-dinucleotide-phosphate--reduced + trans-Oct-2-enoyl-acyl-carrier-protein -> Nicotinamide-adenine-dinucleotide-phosphate + Octanoyl-ACP-n-C80ACP in the cytosol. enoyl acyl carrier protein reductase NADPH  n C80 (EC 2.3.1.86), encoded by fabI.
- H + Nicotinamide-adenine-dinucleotide-phosphate--reduced + trans-Hex-2-enoyl-acyl-carrier-protein -> Nicotinamide-adenine-dinucleotide-phosphate + Hexanoyl-ACP-n-C60ACP in the cytosol. enoyl acyl carrier protein reductase NADPH  n C60 (EC 2.3.1.86), encoded by fabI.
- H + Nicotinamide-adenine-dinucleotide-phosphate--reduced + But-2-enoyl-acyl-carrier-protein -> Nicotinamide-adenine-dinucleotide-phosphate + Butyryl-ACP-n-C40ACP in the cytosol. enoyl acyl carrier protein reductase NADPH  n C40 (EC 2.3.1.86), encoded by fabI.
- 2 D-Alanine + ATP -> ADP + Phosphate + H + D-Alanyl-D-alanine in the cytosol. D alanine D alanine ligase reversible (EC 6.3.2.4), encoded by ddlA or ddlB.
- ATP + D-Alanyl-D-alanine + UDP-N-acetylmuramoyl-L-alanyl-D-gamma-glutamyl-meso-2-6-diaminopimelate -> ADP + Phosphate + H + UDP-N-acetylmuramoyl-L-alanyl-D-glutamyl-meso-2-6-diaminopimeloyl-D-alanyl-D-alanine in the cytosol. UDP N acetylmuramoyl L alanyl D glutamyl meso 2 6 diaminopimeloyl D alanyl D alanine synthetase (EC 6.3.2.10), encoded by murF.
- Undecaprenyl-phosphate + UDP-N-acetylmuramoyl-L-alanyl-D-glutamyl-meso-2-6-diaminopimeloyl-D-alanyl-D-alanine -> UMP + Undecaprenyl-diphospho-N-acetylmuramoyl-L-alanyl-D-glutamyl-meso-2-6-diaminopimeloyl-D-alanyl-D-alanine in the cytosol. phospho N acetylmuramoyl pentapeptide transferase meso 2 6 diaminopimelate (EC 2.7.8.13), encoded by mraY.
- UDP-N-acetyl-D-glucosamine + Undecaprenyl-diphospho-N-acetylmuramoyl-L-alanyl-D-glutamyl-meso-2-6-diaminopimeloyl-D-alanyl-D-alanine -> H + UDP + Undecaprenyl-diphospho-N-acetylmuramoyl-N-acetylglucosamine-L-ala-D-glu-meso-2-6-diaminopimeloyl-D-ala-D-ala in the cytosol. UDP N acetylglucosamine N acetylmuramyl pentapeptide pyrophosphoryl undecaprenol N acetylglucosamine transferase (EC 2.4.1.227), encoded by murG.
- Ethanolamine -> Ammonium + Acetaldehyde in the cytosol. Ethanolamine ammonia lyase (EC 4.3.1.7), encoded by eutC and eutB.
- Acetyl-CoA + D-Glucosamine-1-phosphate -> H + Coenzyme-A + N-Acetyl-D-glucosamine-1-phosphate in the cytosol. glucosamine 1 phosphate N acetyltransferase (EC 2.3.1.157, 2.3.1.4), encoded by glmU.
- H + UTP + N-Acetyl-D-glucosamine-1-phosphate -> Diphosphate + UDP-N-acetyl-D-glucosamine in the cytosol. UDP N acetylglucosamine diphosphorylase (EC 2.7.7.23), encoded by glmU.
- Undecaprenyl-phosphate + UDP-N-acetyl-D-glucosamine -> UMP + Undecaprenyl-diphospho-N-acetyl-glucosamine in the cytosol. UDP N acetylglucosamineundecaprenylphosphate N acetylglucosamine 1 phosphate transferase, encoded by rfe.
- UDP-N-acetyl-D-glucosamine <-> UDP-N-acetyl-D-mannosamine in the cytosol. UDP N acetylglucosamine 2 epimerase (EC 5.1.3.14), encoded by wecB.
- UDP-N-acetyl-D-glucosamine + Phosphoenolpyruvate -> Phosphate + UDP-N-acetyl-3-O-1-carboxyvinyl-D-glucosamine in the cytosol. UDP N acetylglucosamine 1 carboxyvinyltransferase (EC 2.5.1.7), encoded by murA.
- H + Nicotinamide-adenine-dinucleotide-phosphate--reduced + UDP-N-acetyl-3-O-1-carboxyvinyl-D-glucosamine -> Nicotinamide-adenine-dinucleotide-phosphate + UDP-N-acetylmuramate in the cytosol. UDP N acetylenolpyruvoylglucosamine reductase (EC 1.3.1.98), encoded by murB.
- ATP + L-Alanine + UDP-N-acetylmuramate -> ADP + Phosphate + H + UDP-N-acetylmuramoyl-L-alanine in the cytosol. UDP N acetylmuramoyl L alanine synthetase (EC 6.3.2.8), encoded by murC.
- ATP + D-Glutamate + UDP-N-acetylmuramoyl-L-alanine -> ADP + Phosphate + H + UDP-N-acetylmuramoyl-L-alanyl-D-glutamate in the cytosol. UDP N acetylmuramoyl L alanyl D glutamate synthetase (EC 6.3.2.9), encoded by murD.
- ATP + meso-2-6-Diaminoheptanedioate + UDP-N-acetylmuramoyl-L-alanyl-D-glutamate -> ADP + Phosphate + H + UDP-N-acetylmuramoyl-L-alanyl-D-gamma-glutamyl-meso-2-6-diaminopimelate in the cytosol. UDP N acetylmuramoyl L alanyl D glutamyl meso 2 6 diaminopimelate synthetase (EC 6.3.2.13), encoded by murE.
- H + dTTP + D-Glucose-1-phosphate -> Diphosphate + dTDPglucose in the cytosol. glucose 1 phosphate thymidylyltransferase (EC 2.7.7.24), encoded by rffH or rfbA.
- dTDPglucose -> H2O + dTDP-4-dehydro-6-deoxy-D-glucose in the cytosol. dTDPglucose 4 6 dehydratase (EC 4.2.1.46), encoded by rfbB or rffG.
- L-Glutamate + dTDP-4-dehydro-6-deoxy-D-glucose -> 2-Oxoglutarate + dTDP-4-amino-4-6-dideoxy-D-galactose in the cytosol. dTDP 4 amino 4 6 dideoxy D glucose transaminase (EC 2.6.1.59), encoded by wecE.
- Acetyl-CoA + dTDP-4-amino-4-6-dideoxy-D-galactose -> H + Coenzyme-A + dTDP-4-acetamido-4-6-dideoxy-D-galactose in the cytosol. dTDP 4 amino 4 6 dideoxy D glucose acetyltransferase (EC 2.3.1.210), encoded by wecD.
- dTDP-4-dehydro-6-deoxy-D-glucose -> dTDP-4-dehydro-6-deoxy-L-mannose in the cytosol. dTDP 4 dehydrorhamnose 3 5 epimerase (EC 5.1.3.13), encoded by rfbC.
- H + Nicotinamide-adenine-dinucleotide-phosphate--reduced + dTDP-4-dehydro-6-deoxy-L-mannose -> Nicotinamide-adenine-dinucleotide-phosphate + dTDP-L-rhamnose in the cytosol. dTDP 4 dehydrorhamnose reductase (EC 1.1.1.133), encoded by rfbD.
- dTDP-L-rhamnose + Undecaprenyl diphosphate galactose -> H + dTDP + Undecaprenyl diphosphate galactose-rhamnose in the cytosol. rhamnosyl transferase, encoded by rfbN.
- GDP-D-mannose + Undecaprenyl diphosphate galactose-rhamnose -> H + GDP + Undecaprenyl diphosphate galactose-rhamnose-mannose in the cytosol. mannosyl transferase, encoded by rfbU.
- H + UTP + D-Glucose-1-phosphate -> Diphosphate + UDPglucose in the cytosol. UTP glucose 1 phosphate uridylyltransferase irreversible (EC 2.7.7.64, 2.7.7.9), encoded by galU and galF.
- L-Glutamine + D-Fructose-6-phosphate -> L-Glutamate + D-Glucosamine-6-phosphate in the cytosol. glutamine fructose 6 phosphate transaminase (EC 2.6.1.16), encoded by glmS.
- D-Glucosamine-1-phosphate <-> D-Glucosamine-6-phosphate in the cytosol. phosphoglucosamine mutase (EC 5.4.2.10), encoded by mrsA.
- D-Glutamate <-> L-Glutamate in the cytosol. glutamate racemase (EC 5.1.1.3), encoded by murI.
- H2O + 1D-myo-Inositol-1-phosphate -> Phosphate + myo-Inositol in the cytosol. myo inositol 1 phosphatase (EC 3.1.3.25), encoded by suhB.
- H2O + Undecaprenyl-diphosphate -> Phosphate + H + Undecaprenyl-phosphate in the cytosol. undecaprenyl diphosphatase, encoded by pgpB or ybjG or bacA.
- 2 H + Undecaprenyl-phosphate + UDPgalactose -> UMP + Undecaprenyl diphosphate galactose in the cytosol. undecaprenol-phosphate galactosephosphotransferase, encoded by rfbP.
- Undecaprenyl-phosphate + uridine-5--diphospho-beta-4-deoxy-4-amino-L-arabinose -> UDP + undecaprenyl-phosphate-4-amino-4-deoxy-L-arabinose in the cytosol. Undecaprenyl phosphate 4-amino-4-deoxy L-arabinose synthase, encoded by pmrF.
- H + CTP + D-Glucose-1-phosphate -> Diphosphate + CDP-glucose in the cytosol. glucose 1 phosphate cytidylyltransferase, encoded by rfbF.
- CDP-glucose -> H2O + CDP-4-dehydro-6-deoxy-D-glucose in the cytosol. CDP glucose 4 6 dehydratase (EC 4.2.1.45), encoded by rfbG.
- UDPgalactose -> UDP-D-galacto-1-4-furanose in the cytosol. UDPgalactopyranose mutase (EC 5.4.99.9), encoded by STM0719.
- two-linked-disacharide-pentapeptide-murein-units-uncrosslinked-middle-of-chain <-> 2 Membrane murein mixture in the periplasm. peptido_ST formation reaction, no gene assigned.
- 25 Undecaprenyl diphosphate galactose-rhamnose-mannose-abequose -> OA_ST + 24 H + 24 Undecaprenyl-diphosphate in the periplasm. O-antigen 4 polymerase with long chain, encoded by rfc and wzzB. Closed in the default model.
- core-oligosaccharide-lipid-A [periplasm] + OA_ST [periplasm] -> H [periplasm] + Undecaprenyl-diphosphate [periplasm] + Membrane LPS mixture [extracellular]. O-antigen ligase, encoded by rfaL.
- H2O + Undecaprenyl-diphosphate -> H + Phosphate + Undecaprenyl-phosphate in the periplasm. undecaprenyl diphosphatase periplasm, encoded by ybjG or pgpB or bacA.
- 25 Undecaprenyl diphosphate galactose-rhamnose-mannose-abequose-acetyl -> OA_ST + 24 H + 24 Undecaprenyl-diphosphate in the periplasm. O-antigen 5 polymerase with long chain, encoded by rfc and wzzB.
- 100 Undecaprenyl diphosphate galactose-rhamnose-mannose-abequose -> OA_ST + 99 H + 99 Undecaprenyl-diphosphate in the periplasm. O-antigen 4 polymerase with very long chain, encoded by rfc and fepE. Closed in the default model.
- 100 Undecaprenyl diphosphate galactose-rhamnose-mannose-abequose-acetyl -> OA_ST + 99 H + 99 Undecaprenyl-diphosphate in the periplasm. O-antigen 5 polymerase with very long chain, encoded by rfc and fepE.
- GDP-4-dehydro-6-deoxy-D-mannose -> GDP-4-oxo-L-fucose in the cytosol. GDP 4 dehydro 6 deoxy D mannose epimerase (EC 5), encoded by wcaG.
- H + Nicotinamide-adenine-dinucleotide-phosphate--reduced + GDP-4-oxo-L-fucose -> Nicotinamide-adenine-dinucleotide-phosphate + GDP-L-fucose in the cytosol. GDP 4 oxo L fucose reductase (EC 1.1.1.271), encoded by wcaG.
- H2O + GDP-D-mannose -> H + GDP + D-Mannose in the cytosol. GDP mannose mannosyl hydrolase, encoded by wcaH.
- H2O + GDP-D-mannose -> GMP + D-Mannose-1-phosphate + 2 H in the cytosol. GDP mannose phyrophosphatase (EC 3.6.1.-, 3.6.1.21), encoded by yffH.
- H + GDP + D-Mannose-1-phosphate -> Phosphate + GDP-D-mannose in the cytosol. mannose 1 phosphate guanylyltransferase GDP (EC 2.7.7.22), encoded by manC or rfbM.
- GDP-D-mannose -> H2O + GDP-4-dehydro-6-deoxy-D-mannose in the cytosol. GDP D mannose dehydratase (EC 4.2.1.47), encoded by gmd.

Genes: fabA, fabZ, fabG, fabB, fabF, aas, acpP, rfe, wecG, ddlA, ddlB, fabI, eutC, eutB, yajB, tesB, fadD, ydiD, glmU, rffH, rfbA, galU, galF, wcaG, wcaH, yffH, glmS, murI, gmd, suhB, mraY, mrsA, wecD, wecE, rfbC, rfbD, rfbB, rffG, murE, wecC, wecB, murA, murG, murD, murC, murB, pgpB, ybjG, bacA, udg, murF, manC, rfbM, rfbF, rfbG, rfbH, rfbI, rfbJ, STM0719, oafA, rfbV, rfbU, rfbN, rfbP, pmrF, rfaL, rfc, wzzB, fepE

Subsystem: Cell Envelope Biosynthesis